One subsystem of GCA_013009555.1 (dienerlab/2026_strain_course), a genome-scale metabolic model of an organism or community that the file does not name: 11 reactions and 5 genes.

1. alpha-D-Glucose 1-phosphate 1,6-phosphomutase, EC 5.4.2.2
   Glucose-1-phosphate <-> D-glucose-6-phosphate  (cytosol)
   Genes: CP046176_1_2775
   KEGG R08639; MetaNetX MNXR102548

2. D-glucose-6-phosphate aldose-ketose-isomerase, EC 5.3.1.9
   D-glucose-6-phosphate <-> D-fructose-6-phosphate  (cytosol)
   Genes: CP046176_1_3127 or CP046176_1_4494 or CP046176_1_523
   KEGG R00771; MetaNetX MNXR106678

3. beta-D-Glucose 6-phosphate ketol-isomerase, EC 5.3.1.9
   beta-D-Glucose 6-phosphate <-> D-fructose-6-phosphate  (cytosol)
   Genes: CP046176_1_3127 or CP046176_1_4494 or CP046176_1_523

4. alpha-D-Glucose 6-phosphate ketol-isomerase, EC 5.3.1.9
   D-glucose-6-phosphate <-> beta-D-Glucose 6-phosphate  (cytosol)
   Genes: CP046176_1_3127 or CP046176_1_4494 or CP046176_1_523

5. alpha-D-glucose 1,6-phosphomutase, EC 5.4.2.2
   Glucose-1-phosphate <-> beta-D-Glucose 6-phosphate  (cytosol)
   Genes: CP046176_1_2775

6. D-Ribose 1,5-phosphomutase, EC 5.4.2.2
   Ribose 1-phosphate <-> ribose-5-phosphate  (cytosol)
   Genes: CP046176_1_2775
   MetaNetX MNXR106810

7. alpha-D-Hexose 1-phosphate 1,6-phosphomutase, EC 5.4.2.2
   alpha-D-Hexose 1-phosphate <-> alpha-D-Hexose 6-phosphate  (cytosol)
   Genes: CP046176_1_2775
   KEGG R03319; MetaNetX MNXR108091

8. 1,4-alpha-glucan branching enzyme (glycogen -> bglycogen), EC 2.4.1.18
   branching glycogen -> Glycogen  (cytosol)
   Genes: CP046176_1_2332

9. 1,4-alpha-glucan branching enzyme, EC 2.4.1.18
   Amylose <-> Glycogen  (cytosol)
   Genes: CP046176_1_2332

10. D-Ribose 1,5-phosphomutase, EC 5.4.2.2
   Ribose 1-phosphate <-> alpha-D-Ribose 5-phosphate  (cytosol)
   Genes: CP046176_1_2775

11. alpha-D-Glucose 6-phosphate ketol-isomerase, EC 5.3.1.9
   6-O-phosphonato-alpha-D-glucopyranose <-> 6-O-phosphonato-beta-D-fructofuranose  (cytosol)
   Genes: CP046176_1_3127 or CP046176_1_4494 or CP046176_1_523

Subsystem: starch biosynthesis